One subsystem of SRR9220580.asm1 (Gibbons-Lab/2021_microbiome_course_data), a genome-scale metabolic model of an organism or community that the file does not name: 5 reactions and 3 genes.
The model file names no subsystems; reactions are grouped by the subsystem or pathway that their identifiers have in BiGG, VMH, KEGG or MetaCyc, so a group may be only a fragment of its pathway.

reaction | equation | compartment | EC | gene rule | PMID
Dihydropyrimidinase (5,6-dihydrouracil) | 5,6-dihydrouracil + H2O -> N-Carbamoyl-beta-alanine + H+ | cytosol | 3.5.2.2 | k141_456_26 | -
B-ureidopropionase | N-Carbamoyl-beta-alanine + H2O + 2 H+ -> Beta-Alanine + CO2 + Ammonium | cytosol | 3.5.1.6 | - | -
Dihydropyrimidinase (dihydrothymine) | 5,6-Dihydrothymine + H2O -> 3-Ureidoisobutyrate + H+ | cytosol | 3.5.2.2 | k141_456_26 | -
Dihydrouracil dehydrogenase (NADP) | 5,6-dihydrouracil + NADP+ <-> H+ + NADPH + Uracil | cytosol | 1.3.1.2 | k141_639_8 or (k141_21_323 and k141_639_8) | -
Dihydrothymin dehydrogenase (NADP) | 5,6-Dihydrothymine + NADP+ <-> H+ + NADPH + Thymine | cytosol | 1.3.1.2 | k141_639_8 or (k141_21_323 and k141_639_8) | -

Genes: k141_456_26, k141_639_8, k141_21_323

Subsystem: Pyrimidine catabolism